# Biosynthesis of cofactors - Corynebacterium diphtheriae VA01
KEGG pathway cdv01240
Organism: Corynebacterium diphtheriae VA01 (Prokaryotes > Bacteria > Actinomycetota > Corynebacterium)
The steps and any description are KEGG's general ones. This genome's genes are matched to them by orthology.
Only part of this genome's gene assignments is listed here.
Class: Pathway map

[Cobalamin biosynthesis, cobyrinate a,c-diamide => cobalamin (module M00122, complete in this genome)]
1) Cob(II)yrinate a,c diamide => Adenosyl cobyrinate a,c diamide. 2 ATP + 2 Cob(II)yrinate a,c diamide + [Reduced NADPH---hemoprotein reductase] <=> 2 Triphosphate + 2 Adenosyl cobyrinate a,c diamide + [Oxidized NADPH---hemoprotein reductase] (R12184, EC 2.5.1.17). Catalysed by cob(I)alamin adenosyltransferase: CDVA01_1734; cob(I)alamin adenosyltransferase: CDVA01_1372.
2) Adenosyl cobyrinate a,c diamide => Adenosyl cobyrinate hexaamide. Adenosyl cobyrinate a,c diamide + 4 L-Glutamine + 4 ATP + 4 H2O <=> Adenosyl cobyrinate hexaamide + 4 L-Glutamate + 4 Orthophosphate + 4 ADP (R05225, EC 6.3.5.10). Catalysed by adenosylcobyric acid synthase: cobQ (CDVA01_1378).
3) Adenosyl cobyrinate hexaamide => Adenosyl cobinamide. ATP + Adenosyl cobyrinate hexaamide + (R)-1-Aminopropan-2-ol <=> ADP + Orthophosphate + Adenosyl cobinamide (R07302, EC 6.3.1.10). Catalysed by adenosylcobinamide-phosphate synthase: CDVA01_1545.
4) Adenosyl cobinamide => Adenosyl cobinamide phosphate. Adenosyl cobinamide + ATP <=> Adenosyl cobinamide phosphate + ADP (R05221, EC 2.7.1.156). Catalysed by adenosylcobinamide kinase / adenosylcobinamide-phosphate guanylyltransferase: cobU (CDVA01_1506). Alternatively: Adenosyl cobinamide + GTP <=> Adenosyl cobinamide phosphate + GDP (R06558, EC 2.7.1.156). Catalysed by adenosylcobinamide kinase / adenosylcobinamide-phosphate guanylyltransferase: cobU.
- Alternative to steps 3-4: Adenosyl cobyrinate hexaamide => Adenosyl cobinamide phosphate. Adenosyl cobyrinate hexaamide + D-1-Aminopropan-2-ol O-phosphate + ATP <=> Adenosyl cobinamide phosphate + ADP + Orthophosphate (R06529, EC 6.3.1.10). Catalysed by adenosylcobinamide-phosphate synthase: CDVA01_1545.
5) Adenosyl cobinamide phosphate => Adenosine-GDP-cobinamide. Adenosyl cobinamide phosphate + GTP <=> Adenosine-GDP-cobinamide + Diphosphate (R05222, EC 2.7.7.62). Catalysed by adenosylcobinamide kinase / adenosylcobinamide-phosphate guanylyltransferase: cobU.
6) New starting compound: Dimethylbenzimidazole => N1-(5-Phospho-alpha-D-ribosyl)-5,6-dimethylbenzimidazole. Nicotinate D-ribonucleotide + Dimethylbenzimidazole <=> Nicotinate + N1-(5-Phospho-alpha-D-ribosyl)-5,6-dimethylbenzimidazole + H+ (R04148, EC 2.4.2.21). Catalysed by nicotinate-nucleotide--dimethylbenzimidazole phosphoribosyltransferase: cobT (CDVA01_1507).
7) N1-(5-Phospho-alpha-D-ribosyl)-5,6-dimethylbenzimidazole => alpha-Ribazole. N1-(5-Phospho-alpha-D-ribosyl)-5,6-dimethylbenzimidazole + H2O <=> alpha-Ribazole + Orthophosphate (R04594, EC 3.1.3.73). Catalysed by ribonuclease H / adenosylcobalamin/alpha-ribazole phosphatase: rnhA (CDVA01_1538).
8) Adenosine-GDP-cobinamide + alpha-Ribazole => Cobamide coenzyme. Cobamide coenzyme + GMP <=> Adenosine-GDP-cobinamide + alpha-Ribazole (R05223, EC 2.7.8.26). Catalysed by adenosylcobinamide-GDP ribazoletransferase: cobS (CDVA01_1508).

[Heme biosynthesis, bacteria, glutamyl-tRNA => coproporphyrin III => heme (module M00926, complete in this genome)]
1) L-Glutamyl-tRNA(Glu) => (S)-4-Amino-5-oxopentanoate. L-Glutamyl-tRNA(Glu) + NADPH + H+ <=> (S)-4-Amino-5-oxopentanoate + tRNA(Glu) + NADP+ (R04109, EC 1.2.1.70). Catalysed by glutamyl-tRNA reductase: hemA (CDVA01_0294).
2) (S)-4-Amino-5-oxopentanoate => 5-Aminolevulinate. 5-Aminolevulinate <=> (S)-4-Amino-5-oxopentanoate (R02272, EC 5.4.3.8). Catalysed by glutamate-1-semialdehyde 2,1-aminomutase: hemL (CDVA01_0303).
3) 5-Aminolevulinate => Porphobilinogen. 2 5-Aminolevulinate <=> Porphobilinogen + 2 H2O (R00036, EC 4.2.1.24). Catalysed by porphobilinogen synthase: hemB (CDVA01_0297).
4) Porphobilinogen => Hydroxymethylbilane. 4 Porphobilinogen + H2O <=> Hydroxymethylbilane + 4 Ammonia (R00084, EC 2.5.1.61). Catalysed by hydroxymethylbilane synthase: hemC (CDVA01_0295).
5) Hydroxymethylbilane => Uroporphyrinogen III. Hydroxymethylbilane <=> Uroporphyrinogen III + H2O (R03165, EC 4.2.1.75). Catalysed by uroporphyrinogen III methyltransferase / synthase: hemD (CDVA01_0296).
6) Uroporphyrinogen III => Coproporphyrinogen III. Uroporphyrinogen III <=> Coproporphyrinogen III + 4 CO2 (R03197, EC 4.1.1.37). Catalysed by uroporphyrinogen decarboxylase: hemE (CDVA01_0301).
7) Coproporphyrinogen III => Coproporphyrin III. Coproporphyrinogen III + 3 Oxygen <=> Coproporphyrin III + 3 Hydrogen peroxide (R04178, EC 1.3.3.15). Catalysed by protoporphyrinogen/coproporphyrinogen III oxidase: hemG (CDVA01_0302).
8) Coproporphyrin III => Fe-coproporphyrin III. Fe-coproporphyrin III + 2 H+ <=> Coproporphyrin III + Fe2+ (R11329, EC 4.99.1.9). Catalysed by protoporphyrin/coproporphyrin ferrochelatase: hemH (CDVA01_1151).
9) Fe-coproporphyrin III => Heme. Fe-coproporphyrin III + 2 Hydrogen peroxide <=> Heme + 2 CO2 + 4 H2O (R11522, EC 1.3.98.5). Catalysed by hydrogen peroxide-dependent heme synthase: CDVA01_1279.

[Coenzyme A biosynthesis, pantothenate => CoA (module M00120, complete in this genome)]
1) Pantothenate => D-4'-Phosphopantothenate. ATP + Pantothenate <=> ADP + D-4'-Phosphopantothenate (R03018, EC 2.7.1.33). Catalysed by type I pantothenate kinase: coaA (CDVA01_0804).
2) D-4'-Phosphopantothenate => (R)-4'-Phosphopantothenoyl-L-cysteine. CTP + D-4'-Phosphopantothenate + L-Cysteine <=> CMP + Diphosphate + (R)-4'-Phosphopantothenoyl-L-cysteine (R04231, EC 6.3.2.5). Catalysed by phosphopantothenoylcysteine decarboxylase / phosphopantothenate---cysteine ligase: dfp (CDVA01_1195).
3) (R)-4'-Phosphopantothenoyl-L-cysteine => Pantetheine 4'-phosphate. (R)-4'-Phosphopantothenoyl-L-cysteine <=> Pantetheine 4'-phosphate + CO2 (R03269, EC 4.1.1.36). Catalysed by phosphopantothenoylcysteine decarboxylase / phosphopantothenate---cysteine ligase: dfp.
4) Pantetheine 4'-phosphate => Dephospho-CoA. ATP + Pantetheine 4'-phosphate <=> Diphosphate + Dephospho-CoA (R03035, EC 2.7.7.3). Catalysed by pantetheine-phosphate adenylyltransferase: coaD (CDVA01_1012).
5) Dephospho-CoA => CoA. ATP + Dephospho-CoA <=> ADP + CoA (R00130, EC 2.7.1.24). Catalysed by dephospho-CoA kinase: coaE (CDVA01_1024).

[Biotin biosynthesis, pimeloyl-ACP/CoA => biotin (module M00123, complete in this genome)]
1) Pimeloyl-[acyl-carrier protein] => 8-Amino-7-oxononanoate. Pimeloyl-[acyl-carrier protein] + L-Alanine <=> 8-Amino-7-oxononanoate + Acyl-carrier protein + CO2 (R10124, EC 2.3.1.47). Catalysed by 8-amino-7-oxononanoate synthase: CDVA01_1267.
2) New starting compound: Pimeloyl-CoA => 8-Amino-7-oxononanoate. Pimeloyl-CoA + L-Alanine <=> 8-Amino-7-oxononanoate + CoA + CO2 (R03210, EC 2.3.1.47). Catalysed by 8-amino-7-oxononanoate synthase: CDVA01_1267.
3) 8-Amino-7-oxononanoate => 7,8-Diaminononanoate. S-Adenosyl-L-methionine + 8-Amino-7-oxononanoate <=> S-Adenosyl-4-methylthio-2-oxobutanoate + 7,8-Diaminononanoate (R03231, EC 2.6.1.62). Catalysed by adenosylmethionine---8-amino-7-oxononanoate aminotransferase: bioA (CDVA01_1062).
4) 7,8-Diaminononanoate => Dethiobiotin. ATP + 7,8-Diaminononanoate + CO2 <=> ADP + Orthophosphate + Dethiobiotin (R03182, EC 6.3.3.3). Catalysed by dethiobiotin synthetase: bioD1 (CDVA01_1060), bioD (CDVA01_1063).
5) Dethiobiotin => Biotin. Dethiobiotin + Sulfur donor + 2 S-Adenosyl-L-methionine + 2 e- + 2 H+ <=> Biotin + 2 L-Methionine + 2 5'-Deoxyadenosine (R01078, EC 2.8.1.6). Catalysed by biotin synthase: bioB (CDVA01_0069), CDVA01_0997.

[Adenine ribonucleotide biosynthesis, IMP => ADP,ATP (module M00049, complete in this genome)]
1) IMP => N6-(1,2-Dicarboxyethyl)-AMP. GTP + IMP + L-Aspartate <=> GDP + Orthophosphate + N6-(1,2-Dicarboxyethyl)-AMP (R01135, EC 6.3.4.4). Catalysed by adenylosuccinate synthase: purA (CDVA01_1892).
2) N6-(1,2-Dicarboxyethyl)-AMP => AMP. N6-(1,2-Dicarboxyethyl)-AMP <=> Fumarate + AMP (R01083, EC 4.3.2.2). Catalysed by adenylosuccinate lyase: purB (CDVA01_1776).
3) AMP => ADP. ATP + AMP <=> 2 ADP (R00127, EC 2.7.4.3). Catalysed by adenylate kinase: adk (CDVA01_0427).
4) ADP => ATP. ATP + NDP <=> ADP + Nucleoside triphosphate (R00331, EC 2.7.4.6). Catalysed by nucleoside-diphosphate kinase: ndk (CDVA01_1642).

[C1-unit interconversion, prokaryotes (module M00140, complete in this genome)]
1) Tetrahydrofolate => 5,10-Methylenetetrahydrofolate. 5,10-Methylenetetrahydrofolate + Glycine + H2O <=> Tetrahydrofolate + L-Serine (R00945, EC 2.1.2.1). Catalysed by glycine hydroxymethyltransferase: glyA (CDVA01_0805).
2) 5,10-Methylenetetrahydrofolate <=> 5,10-Methenyltetrahydrofolate. 5,10-Methylenetetrahydrofolate + NADP+ <=> 5,10-Methenyltetrahydrofolate + NADPH (R01220, EC 1.5.1.5). Catalysed by methylenetetrahydrofolate dehydrogenase (NADP+) / methenyltetrahydrofolate cyclohydrolase: folD (CDVA01_0508).
3) 5,10-Methenyltetrahydrofolate <=> 10-Formyltetrahydrofolate. 5,10-Methenyltetrahydrofolate + H2O <=> 10-Formyltetrahydrofolate + H+ (R01655, EC 3.5.4.9). Catalysed by methylenetetrahydrofolate dehydrogenase (NADP+) / methenyltetrahydrofolate cyclohydrolase: folD.
4) 10-Formyltetrahydrofolate => Tetrahydrofolate. Tetrahydrofolate + Formate + ATP <=> ADP + Orthophosphate + 10-Formyltetrahydrofolate (R00943, EC 6.3.4.3). Catalysed by formate--tetrahydrofolate ligase: fhs (CDVA01_1123).

[Lipoic acid biosynthesis, plants and bacteria, octanoyl-ACP => dihydrolipoyl-E2/H (module M00881, complete in this genome)]
1) Octanoyl-[acp] => [Lipoyl-carrier protein E2]-N6-octanoyl-L-lysine. Octanoyl-[acp] + Lipoyl-carrier protein E2 <=> [Lipoyl-carrier protein E2]-N6-octanoyl-L-lysine + Acyl-carrier protein (R12427, EC 2.3.1.181). Catalysed by lipoyl(octanoyl) transferase: lipB (CDVA01_1513).
2) [Lipoyl-carrier protein E2]-N6-octanoyl-L-lysine => Enzyme N6-(dihydrolipoyl)lysine. [Lipoyl-carrier protein E2]-N6-octanoyl-L-lysine + [Fe-S] cluster scaffold protein carrying a [4Fe-4S]2+ cluster + 2 S-Adenosyl-L-methionine + 2 Reduced [2Fe-2S] ferredoxin + 8 H+ <=> Enzyme N6-(dihydrolipoyl)lysine + [Fe-S] cluster scaffold protein + 2 Hydrogen sulfide + 4 Fe2+ + 2 L-Methionine + 2 5'-Deoxyadenosine + 2 Oxidized [2Fe-2S] ferredoxin (R12423, EC 2.8.1.8). Catalysed by lipoyl synthase: lipA (CDVA01_1514).
3) From the substrate of step 1: Octanoyl-[acp] => [Glycine cleavage system H]-N6-octanoyl-L-lysine. Octanoyl-[acp] + Glycine cleavage system H <=> [Glycine cleavage system H]-N6-octanoyl-L-lysine + Acyl-carrier protein (R12428, EC 2.3.1.181). Catalysed by lipoyl(octanoyl) transferase: lipB.
4) [Glycine cleavage system H]-N6-octanoyl-L-lysine => Dihydrolipoylprotein. [Glycine cleavage system H]-N6-octanoyl-L-lysine + [Fe-S] cluster scaffold protein carrying a [4Fe-4S]2+ cluster + 2 S-Adenosyl-L-methionine + 2 Reduced [2Fe-2S] ferredoxin + 8 H+ <=> Dihydrolipoylprotein + [Fe-S] cluster scaffold protein + 2 Hydrogen sulfide + 4 Fe2+ + 2 L-Methionine + 2 5'-Deoxyadenosine + 2 Oxidized [2Fe-2S] ferredoxin (R12424, EC 2.8.1.8). Catalysed by lipoyl synthase: lipA.

[Cobalamin biosynthesis, aerobic, uroporphyrinogen III => precorrin 2 => cobyrinate a,c-diamide (module M00925, partly present)]
1) Uroporphyrinogen III => Precorrin 2. 2 S-Adenosyl-L-methionine + Uroporphyrinogen III <=> 2 S-Adenosyl-L-homocysteine + Precorrin 2 (R03194, EC 2.1.1.107). Catalysed by uroporphyrin-III C-methyltransferase: CDVA01_1367; uroporphyrinogen III methyltransferase / synthase: hemD.
2) Precorrin 2 => Precorrin 3A. S-Adenosyl-L-methionine + Precorrin 2 <=> S-Adenosyl-L-homocysteine + Precorrin 3A + H+ (R03948, EC 2.1.1.130). Catalysed by precorrin-2 C20-methyltransferase / precorrin-3B C17-methyltransferase: cobIJ (CDVA01_1103).
3) Precorrin 3A => Precorrin 3B. Precorrin 3A + Oxygen + NADH + H+ <=> Precorrin 3B + NAD+ + H2O (R05217, EC 1.14.13.83). Catalysed by precorrin-3B synthase: CDVA01_1101.
4) Precorrin 3B => Precorrin 4. S-Adenosyl-L-methionine + Precorrin 3B <=> S-Adenosyl-L-homocysteine + Precorrin 4 (R05180, EC 2.1.1.131). Catalysed by precorrin-2 C20-methyltransferase / precorrin-3B C17-methyltransferase: cobIJ.
5) Precorrin 4 => Precorrin 5. S-Adenosyl-L-methionine + Precorrin 4 <=> S-Adenosyl-L-homocysteine + Precorrin 5 (R05181, EC 2.1.1.133). Catalysed by precorrin-4/cobalt-precorrin-4 C11-methyltransferase: cobM (CDVA01_1105).
6) Precorrin 5 => Precorrin 6X. Precorrin 6X + Acetate + S-Adenosyl-L-homocysteine <=> Precorrin 5 + S-Adenosyl-L-methionine + H2O (R05219, EC 2.1.1.152). Catalysed by precorrin-6A synthase: CDVA01_0702.
7) Precorrin 6X => Precorrin 6Y. Precorrin 6Y + NADP+ <=> Precorrin 6X + NADPH + H+ (R05150, EC 1.3.1.54). Catalysed by precorrin-6A/cobalt-precorrin-6A reductase: cobK (CDVA01_1104).
8) Precorrin 6Y => Precorrin 8X. 2 S-Adenosyl-L-methionine + Precorrin 6Y <=> 2 S-Adenosyl-L-homocysteine + Precorrin 8X + CO2 (R05149, EC 2.1.1.132). Catalysed by precorrin-6B C5,15-methyltransferase / cobalt-precorrin-6B C5,C15-methyltransferase: cobL (CDVA01_1106).
9) Precorrin 8X <=> Hydrogenobyrinate (R05177, EC 5.4.99.61). Catalysed by precorrin-8X/cobalt-precorrin-8 methylmutase: cobH (CDVA01_1102).
10) Hydrogenobyrinate => Hydrogenobyrinate a,c diamide. Hydrogenobyrinate + 2 L-Glutamine + 2 ATP + 2 H2O <=> Hydrogenobyrinate a,c diamide + 2 Orthophosphate + 2 L-Glutamate + 2 ADP (R05224, EC 6.3.5.9). Catalysed by cobyrinic acid a,c-diamide synthase: CDVA01_1371.
11) Hydrogenobyrinate a,c diamide => Cob(II)yrinate a,c diamide. Hydrogenobyrinate a,c diamide + Cobalt ion + ATP + H2O <=> Cob(II)yrinate a,c diamide + Orthophosphate + ADP + H+ (R05227, EC 6.6.1.2). Catalysed by cobaltochelatase CobN: cobN (CDVA01_1100).

[Heme biosynthesis, plants and bacteria, glutamate => heme (module M00121, partly present)]
1) L-Glutamate => L-Glutamyl-tRNA(Glu). tRNA(Glu) + L-Glutamate + ATP <=> L-Glutamyl-tRNA(Glu) + Diphosphate + AMP (R05578, EC 6.1.1.17). Catalysed by glutamyl-tRNA synthetase: gltX (CDVA01_0153), gltS (CDVA01_0988).
2) L-Glutamyl-tRNA(Glu) => (S)-4-Amino-5-oxopentanoate. Reaction R04109 (hemA), as in step 1 of module M00926.
3) (S)-4-Amino-5-oxopentanoate => 5-Aminolevulinate. Reaction R02272 (hemL), as in step 2 of module M00926.
4) 5-Aminolevulinate => Porphobilinogen. Reaction R00036 (hemB), as in step 3 of module M00926.
5) Porphobilinogen => Hydroxymethylbilane. Reaction R00084 (hemC), as in step 4 of module M00926.
6) Hydroxymethylbilane => Uroporphyrinogen III. Reaction R03165 (hemD), as in step 5 of module M00926.
7) Uroporphyrinogen III => Coproporphyrinogen III. Reaction R03197 (hemE), as in step 6 of module M00926.
8) Coproporphyrinogen III => Protoporphyrinogen IX. Reaction R03220 or R06895.
9) Protoporphyrinogen IX => Protoporphyrin. Protoporphyrinogen IX + 3 Oxygen <=> Protoporphyrin + 3 Hydrogen peroxide (R03222, EC 1.3.3.4). Catalysed by protoporphyrinogen/coproporphyrinogen III oxidase: hemG.
10) Protoporphyrin => Heme. Protoporphyrin + Fe2+ <=> Heme + 2 H+ (R00310, EC 4.98.1.1). Catalysed by protoporphyrin/coproporphyrin ferrochelatase: hemH.

[Riboflavin biosynthesis, plants and bacteria, GTP => riboflavin/FMN/FAD (module M00125, partly present)]
1) GTP => 2,5-Diamino-6-(5-phospho-D-ribosylamino)pyrimidin-4(3H)-one. GTP + 4 H2O <=> Formate + 2,5-Diamino-6-(5-phospho-D-ribosylamino)pyrimidin-4(3H)-one + 2 Orthophosphate (R00425, EC 3.5.4.25). Catalysed by 3,4-dihydroxy 2-butanone 4-phosphate synthase / GTP cyclohydrolase II: ribA (CDVA01_1186).
2) 2,5-Diamino-6-(5-phospho-D-ribosylamino)pyrimidin-4(3H)-one => 5-Amino-6-(5'-phosphoribosylamino)uracil. 2,5-Diamino-6-(5-phospho-D-ribosylamino)pyrimidin-4(3H)-one + H2O <=> 5-Amino-6-(5'-phosphoribosylamino)uracil + Ammonia (R03459, EC 3.5.4.26). Catalysed by diaminohydroxyphosphoribosylaminopyrimidine deaminase / 5-amino-6-(5-phosphoribosylamino)uracil reductase: ribD (CDVA01_1188).
3) 5-Amino-6-(5'-phosphoribosylamino)uracil => 5-Amino-6-(5'-phospho-D-ribitylamino)uracil. 5-Amino-6-(5'-phospho-D-ribitylamino)uracil + NADP+ <=> 5-Amino-6-(5'-phosphoribosylamino)uracil + NADPH + H+ (R03458, EC 1.1.1.193). Catalysed by diaminohydroxyphosphoribosylaminopyrimidine deaminase / 5-amino-6-(5-phosphoribosylamino)uracil reductase: ribD.
4) 5-Amino-6-(5'-phospho-D-ribitylamino)uracil => 5-Amino-6-(1-D-ribitylamino)uracil. Reaction R07280.
5) New starting compound: D-Ribulose 5-phosphate => L-3,4-Dihydroxybutan-2-one 4-phosphate. D-Ribulose 5-phosphate <=> L-3,4-Dihydroxybutan-2-one 4-phosphate + Formate (R07281, EC 4.1.99.12). Catalysed by 3,4-dihydroxy 2-butanone 4-phosphate synthase / GTP cyclohydrolase II: ribA.
6) 5-Amino-6-(1-D-ribitylamino)uracil + L-3,4-Dihydroxybutan-2-one 4-phosphate => 6,7-Dimethyl-8-(D-ribityl)lumazine. 5-Amino-6-(1-D-ribitylamino)uracil + L-3,4-Dihydroxybutan-2-one 4-phosphate <=> 6,7-Dimethyl-8-(D-ribityl)lumazine + 2 H2O + Orthophosphate (R04457, EC 2.5.1.78). Catalysed by 6,7-dimethyl-8-ribityllumazine synthase: ribH (CDVA01_1185).
7) 6,7-Dimethyl-8-(D-ribityl)lumazine => Riboflavin. 2 6,7-Dimethyl-8-(D-ribityl)lumazine <=> Riboflavin + 5-Amino-6-(1-D-ribitylamino)uracil (R00066, EC 2.5.1.9). Catalysed by riboflavin synthase: ribE (CDVA01_1187).
8) Riboflavin => FMN. ATP + Riboflavin <=> ADP + FMN (R00549, EC 2.7.1.26). Catalysed by riboflavin kinase / FMN adenylyltransferase: CDVA01_1353.
9) FMN => FAD. ATP + FMN <=> Diphosphate + FAD (R00161, EC 2.7.7.2). Catalysed by riboflavin kinase / FMN adenylyltransferase: CDVA01_1353.

[Menaquinone biosynthesis, chorismate (+ polyprenyl-PP) => menaquinol (module M00116, partly present)]
1) Chorismate <=> Isochorismate. Reaction R01717.
2) Isochorismate => 2-Succinyl-5-enolpyruvyl-6-hydroxy-3-cyclohexene-1-carboxylate. Isochorismate + 2-Oxoglutarate <=> 2-Succinyl-5-enolpyruvyl-6-hydroxy-3-cyclohexene-1-carboxylate + CO2 (R08165, EC 2.2.1.9). Catalysed by 2-succinyl-5-enolpyruvyl-6-hydroxy-3-cyclohexene-1-carboxylate synthase: menD (CDVA01_0316).
3) 2-Succinyl-5-enolpyruvyl-6-hydroxy-3-cyclohexene-1-carboxylate => (1R,6R)-6-Hydroxy-2-succinylcyclohexa-2,4-diene-1-carboxylate. Reaction R08166.
4) (1R,6R)-6-Hydroxy-2-succinylcyclohexa-2,4-diene-1-carboxylate => 2-Succinylbenzoate. 2-Succinylbenzoate + H2O <=> (1R,6R)-6-Hydroxy-2-succinylcyclohexa-2,4-diene-1-carboxylate (R04031, EC 4.2.1.113). Catalysed by o-succinylbenzoate synthase: menC (CDVA01_0315).
5) 2-Succinylbenzoate => 2-Succinylbenzoyl-CoA. ATP + 2-Succinylbenzoate + CoA <=> AMP + Diphosphate + 2-Succinylbenzoyl-CoA (R04030, EC 6.2.1.26). Catalysed by o-succinylbenzoate---CoA ligase: menE (CDVA01_0313).
6) 2-Succinylbenzoyl-CoA => 1,4-Dihydroxy-2-naphthoyl-CoA. 2-Succinylbenzoyl-CoA <=> 1,4-Dihydroxy-2-naphthoyl-CoA + H2O (R07263, EC 4.1.3.36). Catalysed by naphthoate synthase: menB (CDVA01_0314).
7) 1,4-Dihydroxy-2-naphthoyl-CoA => 1,4-Dihydroxy-2-naphthoate. 1,4-Dihydroxy-2-naphthoyl-CoA + H2O <=> 1,4-Dihydroxy-2-naphthoate + CoA (R07262, EC 3.1.2.28). Catalysed by 1,4-dihydroxy-2-naphthoyl-CoA hydrolase: CDVA01_1084.
8) 1,4-Dihydroxy-2-naphthoate + all-trans-Polyprenyl diphosphate => Demethylmenaquinol. all-trans-Polyprenyl diphosphate + 1,4-Dihydroxy-2-naphthoate <=> Demethylmenaquinol + Diphosphate + CO2 (R10757, EC 2.5.1.74). Catalysed by 1,4-dihydroxy-2-naphthoate polyprenyltransferase: menA (CDVA01_0311).
9) Demethylmenaquinol => Menaquinol. Demethylmenaquinol + S-Adenosyl-L-methionine <=> Menaquinol + S-Adenosyl-L-homocysteine (R09736, EC 2.1.1.163). Catalysed by demethylmenaquinone methyltransferase / 2-methoxy-6-polyprenyl-1,4-benzoquinol methylase: ubiE (CDVA01_0319).

[Tetrahydrofolate biosynthesis, mediated by ribA and trpF, GTP => THF (module M00840, partly present)]
1) GTP => 2,5-Diamino-6-(5-phospho-D-ribosylamino)pyrimidin-4(3H)-one. Reaction R00425 (ribA), as in step 1 of module M00125.
2) 2,5-Diamino-6-(5-phospho-D-ribosylamino)pyrimidin-4(3H)-one => Dihydroneopterin phosphate. Reaction R11072.
3) Dihydroneopterin phosphate => 7,8-Dihydroneopterin. Reaction R04621.
4) 7,8-Dihydroneopterin => 6-(Hydroxymethyl)-7,8-dihydropterin. 7,8-Dihydroneopterin <=> Glycolaldehyde + 6-(Hydroxymethyl)-7,8-dihydropterin (R03504, EC 4.1.2.25). Catalysed by 7,8-dihydroneopterin aldolase/epimerase/oxygenase: folX (CDVA01_1830).
5) 6-(Hydroxymethyl)-7,8-dihydropterin => 6-Hydroxymethyl-7,8-dihydropterin diphosphate. ATP + 6-(Hydroxymethyl)-7,8-dihydropterin <=> AMP + 6-Hydroxymethyl-7,8-dihydropterin diphosphate (R03503, EC 2.7.6.3). Catalysed by 2-amino-4-hydroxy-6-hydroxymethyldihydropteridine diphosphokinase: folK (CDVA01_1829).
6) From the product of step 4: 6-(Hydroxymethyl)-7,8-dihydropterin => Dihydropteroate. 6-(Hydroxymethyl)-7,8-dihydropterin + 4-Aminobenzoate <=> Dihydropteroate + H2O (R03066, EC 2.5.1.15). Catalysed by dihydropteroate synthase: folP (CDVA01_0855), CDVA01_1831.
7) From the product of step 5: 6-Hydroxymethyl-7,8-dihydropterin diphosphate => Dihydropteroate. 6-Hydroxymethyl-7,8-dihydropterin diphosphate + 4-Aminobenzoate <=> Diphosphate + Dihydropteroate (R03067, EC 2.5.1.15). Catalysed by dihydropteroate synthase: folP, CDVA01_1831.
8) Dihydropteroate => Dihydrofolate. ATP + Dihydropteroate + L-Glutamate <=> ADP + Orthophosphate + Dihydrofolate (R02237, EC 6.3.2.12, 6.3.2.17). Catalysed by dihydrofolate synthase / folylpolyglutamate synthase: folC (CDVA01_1657).
9) Dihydrofolate <=> Tetrahydrofolate. Tetrahydrofolate + NAD+ <=> Dihydrofolate + NADH + H+ (R00936, EC 1.5.1.3). Catalysed by dihydrofolate reductase: CDVA01_0704. Alternatively: Tetrahydrofolate + NADP+ <=> Dihydrofolate + NADPH + H+ (R00939, EC 1.5.1.3). Catalysed by dihydrofolate reductase: CDVA01_0704.

[De novo pyrimidine biosynthesis, glutamine (+ PRPP) => UMP (module M00051, partly present)]
1) L-Glutamine => Carbamoyl phosphate. 2 ATP + L-Glutamine + HCO3- + H2O <=> 2 ADP + Orthophosphate + L-Glutamate + Carbamoyl phosphate (R00575, EC 6.3.5.5). Catalysed by carbamoyl-phosphate synthase large subunit: carB (CDVA01_1200); carbamoyl-phosphate synthase small subunit: carA (CDVA01_1201).
2) Carbamoyl phosphate => N-Carbamoyl-L-aspartate. Carbamoyl phosphate + L-Aspartate <=> Orthophosphate + N-Carbamoyl-L-aspartate (R01397, EC 2.1.3.2). Catalysed by aspartate carbamoyltransferase catalytic subunit: pyrB (CDVA01_1203).
3) N-Carbamoyl-L-aspartate => (S)-Dihydroorotate. (S)-Dihydroorotate + H2O <=> N-Carbamoyl-L-aspartate (R01993, EC 3.5.2.3). Catalysed by dihydroorotase: CDVA01_1202.
4) (S)-Dihydroorotate => Orotate. (S)-Dihydroorotate + Quinone <=> Orotate + Hydroquinone (R01868, EC 1.3.5.2). Catalysed by dihydroorotate dehydrogenase: pyrD (CDVA01_1134).
5) Orotate + 5-Phospho-alpha-D-ribose 1-diphosphate => Orotidine 5'-phosphate. Orotidine 5'-phosphate + Diphosphate <=> Orotate + 5-Phospho-alpha-D-ribose 1-diphosphate (R01870, EC 2.4.2.10). Catalysed by orotate phosphoribosyltransferase: pyrE (CDVA01_1916).
6) Orotidine 5'-phosphate => UMP. Orotidine 5'-phosphate <=> UMP + CO2 (R00965, EC 4.1.1.23). Catalysed by orotidine-5'-phosphate decarboxylase: pyrF (CDVA01_1199).

[Thiamine biosynthesis, prokaryotes, AIR (+ DXP/glycine) => TMP/TPP (module M00895, partly present)]
1) Sulfur-carrier protein => Adenylyl-[sulfur-carrier protein]. Reaction R07459.
2) Adenylyl-[sulfur-carrier protein] => Thiocarboxy-[sulfur-carrier protein]. Reaction R07461.
3) New starting compound: Glycine => Iminoglycine. Glycine + Oxygen <=> Iminoglycine + Hydrogen peroxide (R07463, EC 1.4.3.19). Catalysed by glycine oxidase: thiO (CDVA01_0028).
4) 1-Deoxy-D-xylulose 5-phosphate + Iminoglycine + Thiocarboxy-[sulfur-carrier protein] => 2-[(2R,5Z)-2-Carboxy-4-methylthiazol-5(2H)-ylidene]ethyl phosphate. 1-Deoxy-D-xylulose 5-phosphate + Iminoglycine + Thiocarboxy-[sulfur-carrier protein] <=> 2-[(2R,5Z)-2-Carboxy-4-methylthiazol-5(2H)-ylidene]ethyl phosphate + Sulfur-carrier protein + 2 H2O (R10247, EC 2.8.1.10). Catalysed by thiazole synthase: thiG (CDVA01_0029).
5) 2-[(2R,5Z)-2-Carboxy-4-methylthiazol-5(2H)-ylidene]ethyl phosphate => 2-(2-Carboxy-4-methylthiazol-5-yl)ethyl phosphate. Reaction R09977.
6) New starting compound: Aminoimidazole ribotide => 4-Amino-2-methyl-5-(phosphooxymethyl)pyrimidine. Aminoimidazole ribotide + S-Adenosyl-L-methionine <=> 4-Amino-2-methyl-5-(phosphooxymethyl)pyrimidine + 5'-Deoxyadenosine + L-Methionine + Formate + CO (R03472, EC 4.1.99.17). Catalysed by phosphomethylpyrimidine synthase: thiC (CDVA01_0026).
7) 4-Amino-2-methyl-5-(phosphooxymethyl)pyrimidine => 4-Amino-5-hydroxymethyl-2-methylpyrimidine diphosphate. ATP + 4-Amino-2-methyl-5-(phosphooxymethyl)pyrimidine <=> ADP + 4-Amino-5-hydroxymethyl-2-methylpyrimidine diphosphate (R04509, EC 2.7.4.7). Catalysed by hydroxymethylpyrimidine/phosphomethylpyrimidine kinase: thiD (CDVA01_0031).
8) 4-Amino-5-hydroxymethyl-2-methylpyrimidine diphosphate + 2-(2-Carboxy-4-methylthiazol-5-yl)ethyl phosphate => Thiamin monophosphate. 4-Amino-5-hydroxymethyl-2-methylpyrimidine diphosphate + 2-(2-Carboxy-4-methylthiazol-5-yl)ethyl phosphate <=> Thiamin monophosphate + Diphosphate + CO2 (R10712, EC 2.5.1.3). Catalysed by thiamine-phosphate pyrophosphorylase: thiE (CDVA01_0027).
9) Thiamin monophosphate => Thiamin diphosphate. ATP + Thiamin monophosphate <=> ADP + Thiamin diphosphate (R00617, EC 2.7.4.16). Catalysed by thiamine-monophosphate kinase: thiL (CDVA01_1006).

[Pantothenate biosynthesis, valine/L-aspartate => pantothenate (module M00119, partly present)]
1) L-Valine <=> 3-Methyl-2-oxobutanoic acid. L-Valine + 2-Oxoglutarate <=> 3-Methyl-2-oxobutanoic acid + L-Glutamate (R01214, EC 2.6.1.42). Catalysed by branched-chain amino acid aminotransferase: ilvE (CDVA01_1509).
2) 3-Methyl-2-oxobutanoic acid => 2-Dehydropantoate. 5,10-Methylenetetrahydrofolate + 3-Methyl-2-oxobutanoic acid + H2O <=> Tetrahydrofolate + 2-Dehydropantoate (R01226, EC 2.1.2.11). Catalysed by 3-methyl-2-oxobutanoate hydroxymethyltransferase: panB (CDVA01_2174).
3) 2-Dehydropantoate => (R)-Pantoate. (R)-Pantoate + NADP+ <=> 2-Dehydropantoate + NADPH + H+ (R02472, EC 1.1.1.169). Catalysed by 2-dehydropantoate 2-reductase: CDVA01_0823.
4) New starting compound: L-Aspartate => beta-Alanine. Reaction R00489.
5) (R)-Pantoate + beta-Alanine => Pantothenate. ATP + (R)-Pantoate + beta-Alanine <=> AMP + Diphosphate + Pantothenate (R02473, EC 6.3.2.1). Catalysed by pantoate--beta-alanine ligase: panC1 (CDVA01_1825), panC2 (CDVA01_2173).

[Pyrimidine ribonucleotide biosynthesis, UMP => UDP/UTP,CDP/CTP (module M00052, partly present)]
1) UMP <=> UDP. ATP + UMP <=> ADP + UDP (R00158, EC 2.7.4.22). Catalysed by uridylate kinase: pyrH (CDVA01_1389).
2) UDP <=> UTP. ATP + UDP <=> ADP + UTP (R00156, EC 2.7.4.6). Catalysed by nucleoside-diphosphate kinase: ndk.
3) UTP => CTP. Reaction R00571 or R00573.
4) CTP <=> CDP. ATP + CDP <=> ADP + CTP (R00570, EC 2.7.4.6). Catalysed by nucleoside-diphosphate kinase: ndk.

[Further reactions]
- Cobalt-sirohydrochlorin => Cobalt-factor III. Cobalt-sirohydrochlorin + S-Adenosyl-L-methionine <=> Cobalt-factor III + S-Adenosyl-L-homocysteine (R05808, EC 2.1.1.151). Catalysed by precorrin-2 C20-methyltransferase / precorrin-3B C17-methyltransferase: cobIJ.
- Cobalt-precorrin 4 => Cobalt-precorrin 5A. Cobalt-precorrin 4 + S-Adenosyl-L-methionine <=> Cobalt-precorrin 5A + S-Adenosyl-L-homocysteine (R05810, EC 2.1.1.271). Catalysed by precorrin-4/cobalt-precorrin-4 C11-methyltransferase: cobM.
- Cobalt-precorrin 6 => Cobalt-dihydro-precorrin 6. Cobalt-precorrin 6 + NADH + H+ <=> Cobalt-dihydro-precorrin 6 + NAD+ (R05812, EC 1.3.1.106). Catalysed by precorrin-6A/cobalt-precorrin-6A reductase: cobK.
- Cobalt-dihydro-precorrin 6 => Cobalt-precorrin 7. Cobalt-dihydro-precorrin 6 + S-Adenosyl-L-methionine <=> Cobalt-precorrin 7 + S-Adenosyl-L-homocysteine + CO2 (R07774, EC 2.1.1.196). Catalysed by precorrin-6B C5,15-methyltransferase / cobalt-precorrin-6B C5,C15-methyltransferase: cobL.
- Cobalt-precorrin 7 => Cobalt-precorrin 8. Cobalt-precorrin 7 + S-Adenosyl-L-methionine <=> Cobalt-precorrin 8 + S-Adenosyl-L-homocysteine (R07775, EC 2.1.1.289). Catalysed by precorrin-6B C5,15-methyltransferase / cobalt-precorrin-6B C5,C15-methyltransferase: cobL.
- Cobalt-precorrin 8 <=> Cobyrinate (R05814, EC 5.4.99.60). Catalysed by precorrin-8X/cobalt-precorrin-8 methylmutase: cobH.
- Cobyrinate => Cob(II)yrinate a,c diamide. Cobyrinate + 2 L-Glutamine + 2 ATP + 2 H2O <=> Cob(II)yrinate a,c diamide + 2 L-Glutamate + 2 ADP + 2 Orthophosphate (R05815, EC 6.3.5.11). Catalysed by cobyrinic acid a,c-diamide synthase: CDVA01_1371.
- 2-Methoxy-6-all-trans-polyprenyl-1,4-benzoquinol => 5-Methoxy-2-methyl-3-(all-trans-polyprenyl)benzene-1,4-diol. S-Adenosyl-L-methionine + 2-Methoxy-6-all-trans-polyprenyl-1,4-benzoquinol <=> S-Adenosyl-L-homocysteine + 5-Methoxy-2-methyl-3-(all-trans-polyprenyl)benzene-1,4-diol (R09737, EC 2.1.1.201). Catalysed by demethylmenaquinone methyltransferase / 2-methoxy-6-polyprenyl-1,4-benzoquinol methylase: ubiE.
- Nicotinate D-ribonucleotide => Deamino-NAD+. ATP + Nicotinate D-ribonucleotide <=> Diphosphate + Deamino-NAD+ (R03005, EC 2.7.7.18). Catalysed by nicotinate-nucleotide adenylyltransferase: nadD (CDVA01_1634).
- Deamino-NAD+ => NAD+. ATP + Deamino-NAD+ + Ammonia <=> AMP + Diphosphate + NAD+ (R00189, EC 6.3.1.5). Catalysed by NAD+ synthase: nadE (CDVA01_1720).
- D-Fructose 6-phosphate => D-Mannose 6-phosphate. D-Mannose 6-phosphate <=> D-Fructose 6-phosphate (R00772, EC 5.3.1.8). Catalysed by mannose-6-phosphate isomerase: manA (CDVA01_0574).
- D-Mannose 1-phosphate => GDP-mannose. GTP + D-Mannose 1-phosphate <=> Diphosphate + GDP-mannose (R00885, EC 2.7.7.13). Catalysed by mannose-1-phosphate guanylyltransferase: CDVA01_0568.
- D-Glucose 1-phosphate => UDP-glucose. UTP + D-Glucose 1-phosphate <=> Diphosphate + UDP-glucose (R00289, EC 2.7.7.9). Catalysed by UTP--glucose-1-phosphate uridylyltransferase: galU (CDVA01_0741).
- UDP-glucose => UDP-glucuronate. UDP-glucose + H2O + 2 NAD+ <=> UDP-glucuronate + 2 NADH + 2 H+ (R00286, EC 1.1.1.22). Catalysed by UDPglucose 6-dehydrogenase: CDVA01_1960.
- 2-Oxo-3-hydroxy-4-phosphobutanoate <=> O-Phospho-4-hydroxy-L-threonine. O-Phospho-4-hydroxy-L-threonine + 2-Oxoglutarate <=> 2-Oxo-3-hydroxy-4-phosphobutanoate + L-Glutamate (R05085, EC 2.6.1.52). Catalysed by phosphoserine aminotransferase: serC (CDVA01_0670).
- Pimelate => Pimeloyl-CoA. ATP + Pimelate + CoA <=> AMP + Diphosphate + Pimeloyl-CoA (R03209, EC 6.2.1.14). Catalysed by 6-carboxyhexanoate--CoA ligase: CDVA01_1266.
- GTP => (8S)-3',8-Cyclo-7,8-dihydroguanosine 5'-triphosphate. GTP + S-Adenosyl-L-methionine + Reduced acceptor <=> (8S)-3',8-Cyclo-7,8-dihydroguanosine 5'-triphosphate + 5'-Deoxyadenosine + L-Methionine + Acceptor (R09394, EC 4.1.99.22). Catalysed by GTP 3',8-cyclase: moaA (CDVA01_0397).
- (8S)-3',8-Cyclo-7,8-dihydroguanosine 5'-triphosphate => Precursor Z. (8S)-3',8-Cyclo-7,8-dihydroguanosine 5'-triphosphate + H2O <=> Precursor Z + Diphosphate (R11372, EC 4.6.1.17). Catalysed by cyclic pyranopterin monophosphate synthase: moaC (CDVA01_0395).
- Adenylated molybdopterin => Molybdoenzyme molybdenum cofactor. Adenylated molybdopterin + Molybdate <=> Molybdoenzyme molybdenum cofactor + AMP + H2O (R09735, EC 2.10.1.1). Catalysed by molybdopterin molybdotransferase: moeA2 (CDVA01_0396), moeA1 (CDVA01_0742).
- 8-Amino-7-(carboxyamino)nonanoate => Dethiobiotin. 8-Amino-7-(carboxyamino)nonanoate + ATP <=> Dethiobiotin + ADP + Orthophosphate (R12934, EC 6.3.3.3). Catalysed by dethiobiotin synthetase: bioD1, bioD.
- Fe-coproporphyrin III => Heme. Fe-coproporphyrin III + 2 S-Adenosyl-L-methionine <=> Heme + 2 CO2 + 2 5'-Deoxyadenosine + 2 L-Methionine (R12002, EC 1.3.98.6). Catalysed by AdoMet-dependent heme synthase: CDVA01_1025.
- D-Ribose 5-phosphate + D-Glyceraldehyde 3-phosphate + L-Glutamine => Pyridoxal phosphate. D-Ribose 5-phosphate + D-Glyceraldehyde 3-phosphate + L-Glutamine <=> Pyridoxal phosphate + L-Glutamate + 3 H2O + Orthophosphate (R10089, EC 4.3.3.6). Catalysed by pyridoxal 5'-phosphate synthase pdxS subunit: pdxS (CDVA01_0137); pyridoxal 5'-phosphate synthase pdxT subunit: pdxT (CDVA01_0138).
- Chorismate => 4-Amino-4-deoxychorismate. Chorismate + L-Glutamine <=> 4-Amino-4-deoxychorismate + L-Glutamate (R01716, EC 2.6.1.85). Catalysed by para-aminobenzoate synthetase: pabB (CDVA01_1662).
- 4-Amino-4-deoxychorismate => 4-Aminobenzoate. 4-Amino-4-deoxychorismate <=> 4-Aminobenzoate + Pyruvate (R05553, EC 4.1.3.38). Catalysed by 4-amino-4-deoxychorismate lyase: CDVA01_1761.
- Heme => Heme O. Heme + H2O + trans,trans-Farnesyl diphosphate <=> Heme O + Diphosphate (R07411, EC 2.5.1.141). Catalysed by heme o synthase: ctaB (CDVA01_1170).
- Heme O => Heme A. Heme O + H2O + 2 Acceptor <=> Heme A + 2 Reduced acceptor (R07412, EC 1.17.99.9). Catalysed by heme a synthase: ctaA (CDVA01_1169).
- GTP => 7,8-Dihydroneopterin 3'-triphosphate. GTP + H2O <=> 7,8-Dihydroneopterin 3'-triphosphate + Formate (R00424, EC 3.5.4.16). Catalysed by GTP cyclohydrolase IA: folE (CDVA01_1832).
- 4-Methyl-5-(2-phosphooxyethyl)thiazole + 4-Amino-5-hydroxymethyl-2-methylpyrimidine diphosphate => Thiamin monophosphate. 4-Amino-5-hydroxymethyl-2-methylpyrimidine diphosphate + 4-Methyl-5-(2-phosphooxyethyl)thiazole <=> Diphosphate + Thiamin monophosphate (R03223, EC 2.5.1.3). Catalysed by thiamine-phosphate pyrophosphorylase: thiE.
- NAD+ => NADP+. ATP + NAD+ <=> ADP + NADP+ (R00104, EC 2.7.1.23). Catalysed by NAD+ kinase: ppnK (CDVA01_1052).
- Dihydrofolate <=> Folate. Dihydrofolate + NAD+ <=> Folate + NADH + H+ (R02235, EC 1.5.1.3). Catalysed by dihydrofolate reductase: CDVA01_0704.
- Folate => Tetrahydrofolate. Tetrahydrofolate + 2 NAD+ <=> Folate + 2 NADH + 2 H+ (R00937, EC 1.5.1.3). Catalysed by dihydrofolate reductase: CDVA01_0704.
- Tetrahydrofolate <=> THF-L-glutamate. ATP + Tetrahydrofolate + L-Glutamate <=> ADP + Orthophosphate + THF-L-glutamate (R00942, EC 6.3.2.17). Catalysed by dihydrofolate synthase / folylpolyglutamate synthase: folC.
- Folate => Tetrahydrofolate. Tetrahydrofolate + 2 NADP+ <=> Folate + 2 NADPH + 2 H+ (R00940, EC 1.5.1.3). Catalysed by dihydrofolate reductase: CDVA01_0704.
- Dihydrofolate <=> Folate. Dihydrofolate + NADP+ <=> Folate + NADPH + H+ (R02236, EC 1.5.1.3). Catalysed by dihydrofolate reductase: CDVA01_0704.
- 4-Amino-5-hydroxymethyl-2-methylpyrimidine => 4-Amino-2-methyl-5-(phosphooxymethyl)pyrimidine. ATP + 4-Amino-5-hydroxymethyl-2-methylpyrimidine <=> ADP + 4-Amino-2-methyl-5-(phosphooxymethyl)pyrimidine (R03471, EC 2.7.1.49). Catalysed by hydroxymethylpyrimidine/phosphomethylpyrimidine kinase: thiD.
- Enzyme N6-(dihydrolipoyl)lysine <=> Enzyme N6-(lipoyl)lysine. Enzyme N6-(dihydrolipoyl)lysine + NAD+ <=> Enzyme N6-(lipoyl)lysine + NADH + H+ (R07618, EC 1.8.1.4). Catalysed by dihydrolipoyl dehydrogenase: lpd (CDVA01_0260).
- Pyridoxal <=> Pyridoxal phosphate. ATP + Pyridoxal <=> ADP + Pyridoxal phosphate (R00174, EC 2.7.1.35). Catalysed by pyridoxine kinase: CDVA01_1575.
- L-Methionine => S-Adenosyl-L-methionine. Orthophosphate + Diphosphate + S-Adenosyl-L-methionine <=> ATP + L-Methionine + H2O (R00177, EC 2.5.1.6). Catalysed by S-adenosylmethionine synthetase: metK (CDVA01_1194).
- Nicotinamide => Nicotinate. Nicotinamide + H2O <=> Nicotinate + Ammonia (R01268, EC 3.5.1.19). Catalysed by nicotinamidase/pyrazinamidase: CDVA01_1687.
- Nicotinate => Nicotinate D-ribonucleotide. Nicotinate D-ribonucleotide + Diphosphate + ADP + Orthophosphate <=> Nicotinate + 5-Phospho-alpha-D-ribose 1-diphosphate + ATP + H2O + H+ (R01724, EC 6.3.4.21). Catalysed by nicotinate phosphoribosyltransferase: CDVA01_1705.
- Cob(I)alamin => Cobamide coenzyme. ATP + Cob(I)alamin <=> Triphosphate + Cobamide coenzyme (R01492, EC 2.5.1.17). Catalysed by cob(I)alamin adenosyltransferase: CDVA01_1734; cob(I)alamin adenosyltransferase: CDVA01_1372.
- Pyridoxine <=> Pyridoxine phosphate. ATP + Pyridoxine <=> ADP + Pyridoxine phosphate (R01909, EC 2.7.1.35). Catalysed by pyridoxine kinase: CDVA01_1575.
- L-Cysteine => [Enzyme]-S-sulfanylcysteine. [Enzyme]-cysteine + L-Cysteine <=> [Enzyme]-S-sulfanylcysteine + L-Alanine (R07460, EC 2.8.1.7). Catalysed by cysteine desulfurase: iscS (CDVA01_0944).
- 7,8-Dihydrobiopterin => Tetrahydrobiopterin. Tetrahydrobiopterin + NADP+ <=> 7,8-Dihydrobiopterin + NADPH + H+ (R11765, EC 1.5.1.3). Catalysed by dihydrofolate reductase: CDVA01_0704.
- THF-polyglutamate <=> THF-polyglutamate. ATP + THF-polyglutamate(n) + L-Glutamate <=> ADP + Orthophosphate + THF-polyglutamate(n+1) (R04241, EC 6.3.2.17). Catalysed by dihydrofolate synthase / folylpolyglutamate synthase: folC.

[Modules complete in this genome]
- Adenine ribonucleotide biosynthesis, IMP => ADP,ATP (M00049)
- C1-unit interconversion, prokaryotes (M00140)
- Coenzyme A biosynthesis, pantothenate => CoA (M00120)
- Cobalamin biosynthesis, cobyrinate a,c-diamide => cobalamin (M00122)
- Biotin biosynthesis, pimeloyl-ACP/CoA => biotin (M00123)
- Biotin biosynthesis, BioW pathway, pimelate => pimeloyl-CoA => biotin (M00577)
- Lipoic acid biosynthesis, plants and bacteria, octanoyl-ACP => dihydrolipoyl-E2/H (M00881)
- Heme biosynthesis, bacteria, glutamyl-tRNA => coproporphyrin III => heme (M00926)
- Pyridoxal phosphate biosynthesis, R5P + glyceraldehyde-3P + glutamine => pyridoxal-P (M00916)
